Nucleotide interconversion in Salmonella enterica subsp enterica serovar Newport str CVM 19567
Subsystem of AGORA2 Salmonella enterica subsp enterica serovar Newport str CVM 19567, a genome-scale metabolic model of Salmonella enterica subsp enterica serovar Newport str CVM 19567, version 2.01. It holds 84 reactions and 69 genes.

reaction | equation | compartment | EC | gene rule | PMID
23PDE2: 2,3-Cyclic UMP 3-nucleotidohydrolase | 2,3-cyclic UMP(1-) + H2O → 3-UMP(2-) + H+ | cytosol | 3.1.4.16 | WP_000589392.1 or SEEN567_RS24775 | -
23PDE4: 2,3-Cyclic CMP 3-nucleotidohydrolase | 2,3-Cyclic CMP + H2O → 3-cmp + H+ | cytosol | 3.1.4.16 | SEEN567_RS24775 or WP_000589392.1 | -
23PDE7: 2,3-Cyclic AMP 3-nucleotidohydrolase | 2,3-Cyclic AMP + H2O → 3-AMP(2-) + H+ | cytosol | 3.1.4.16 | WP_000589392.1 or SEEN567_RS24775 | -
23PDE9: 2,3-Cyclic GMP 3-nucleotidohydrolase | 2,3-Cyclic GMP + H2O → 3-GMP + H+ | cytosol | 3.1.4.16 | SEEN567_RS24775 or WP_000589392.1 | -
ADK1: Adenylate Kinase | AMP + ATP ⇌ 2 ADP | cytosol | 2.7.4.3 | 796735.3.3693_17.peg | -
ADK3: Adentylate Kinase (GTP) | AMP + GTP ⇌ ADP + GDP | cytosol | 2.7.4.10, 2.7.4.4 | 796735.3.3693_17.peg | -
ADNCYC: Adenylate Cyclase | ATP → 3,5-cyclic AMP(1-) + Diphosphate | cytosol | 4.6.1.1 | (SEEN567_RS31000 or WP_000281718.1 or SEEN567_RS32145) or (SEEN567_RS31000 or SEEN567_RS32145 or WP_000281718.1) | -
PDE1: 3, 5-Cyclic-Nucleotide Phosphodiesterase | 3,5-cyclic AMP(1-) + H2O → AMP + H+ | cytosol | 3.1.4.17, 3.1.4.53 | SEEN567_RS30905 | -
ADPRDP: ADPribose Diphosphatase | ADPribose + H2O → AMP + 2 H+ + alpha-D-Ribose 5-phosphate | cytosol | 3.6.1.13 | SEEN567_RS30915 | -
AMPN: AMP nucleosidase | AMP + H2O → Adenine + alpha-D-Ribose 5-phosphate | cytosol | 3.2.2.4 | SEEN567_RS27750 or WP_000428191.1 | -
PUNP1: Purine-Nucleoside Phosphorylase (Adenosine) | Adenosine + phosphate ⇌ Adenine + alpha-D-Ribose 1-phosphate | cytosol | 2.4.2.1 | SEEN567_RS25485 or SEEN567_RS42930 or (WP_001119762.1 or WP_000224864.1) | -
PUNP7: Purine-Nucleoside Phosphorylase (Xanthosine) | phosphate + xanthosine ⇌ alpha-D-Ribose 1-phosphate + Xanthine | cytosol | 2.4.2.-, 2.4.2.1 | SEEN567_RS25485 or SEEN567_RS42930 or (WP_001119762.1 or WP_000224864.1) | -
AP4AH: Ap4A hydrolase | P(1),P(4)-bis(5-adenosyl) tetraphosphate(4-) + H2O → 2 ADP + 2 H+ | cytosol | 3.6.1.41 | SEEN567_RS26045 | -
BPNT: 3, 5-Bisphosphate Nucleotidase | H2O + adenosine 3,5-bismonophosphate(4-) → AMP + phosphate | cytosol | 3.1.3.7, 3.1.3.97 | SEEN567_RS24780 | -
CNNH: 3,5-Cyclic-nucleotide 5-nucleotidohydrolase | 3,5-Cyclic nucleotide + H2O ⇌ Nucleoside 5-phosphate | cytosol | - | SEEN567_RS30905 | -
CYTDK1: ATPcytidine 5-Phosphotransferase | ATP + Cytidine → ADP + CMP + H+ | cytosol | 2.7.1.213, 2.7.1.48 | SEEN567_RS27145 or WP_000132080.1 or (WP_000806790.1 or SEEN567_RS29830) | -
CYTDK2: cytidine kinase (GTP) | Cytidine + GTP → CMP + GDP + H+ | cytosol | 2.7.1.213, 2.7.1.48 | SEEN567_RS27145 or WP_000132080.1 or (WP_000806790.1 or SEEN567_RS29830) | -
CYTK1: Cytidylate Kinase (CMP) | ATP + CMP ⇌ ADP + CDP | cytosol | 2.7.4.14, 2.7.4.25 | SEEN567_RS34210 or WP_000125007.1 | -
ADK5: adenylate kinase (CTP) | AMP + CTP ⇌ ADP + CDP | cytosol | - | 796735.3.3693_17.peg | -
NDPK3: Nucleoside-Diphosphate Kinase (ATP:CDP) | ATP + CDP ⇌ ADP + CTP | cytosol | 2.7.4.6 | SEEN567_RS39230 or WP_000963846.1 | -
DCTPD2: dCTP deaminase | CTP + H2O + H+ → Ammonium + UTP | cytosol | 3.5.4.13 | SEEN567_RS27150 or WP_001234783.1 | -
CTPS1: CTP Synthase (NH3) | ATP + Ammonium + UTP → ADP + CTP + 2 H+ + phosphate | cytosol | 6.3.4.2 | SEEN567_RS29685 or (WP_000207649.1 or SEEN567_RS31400) | -
RNTR3: ribonucleoside-triphosphate reductase (CTP) | CTP + Reduced thioredoxin → dCTP + H2O + Oxidized thioredoxin | cytosol | 1.17.4.2 | SEEN567_RS24920 | -
ADK8: adenylate kinase (dCTP) | AMP + dCTP ⇌ ADP + dCDP | cytosol | - | 796735.3.3693_17.peg | -
CYTK2: Cytidylate Kinase (dCMP) | ATP + dCMP ⇌ ADP + dCDP | cytosol | 2.7.4.13, 2.7.4.14, 2.7.4.25 | WP_000125007.1 or SEEN567_RS34210 | -
NDPK7: Nucleoside-Diphosphate Kinase (ATP:dCDP) | ATP + dCDP ⇌ ADP + dCTP | cytosol | 2.7.4.6 | SEEN567_RS39230 or WP_000963846.1 | -
DCTPD: dCTP deaminase | dCTP + H2O + H+ → dUTP + Ammonium | cytosol | 3.5.4.13 | WP_001234783.1 or SEEN567_RS27150 | -
ADK11: adenylate kinase (dUTP) | AMP + dUTP ⇌ ADP + dUDP | cytosol | - | 796735.3.3693_17.peg | -
NDPK6: Nucleoside-Diphosphate Kinase (ATP:dUDP) | ATP + dUDP ⇌ ADP + dUTP | cytosol | 2.7.4.6 | SEEN567_RS39230 or WP_000963846.1 | -
URIDK3: ATP:dUMP Phosphotransferase | ATP + dUMP ⇌ ADP + dUDP | cytosol | 3.2.1.18 | SEEN567_RS42150 or WP_000046966.1 | -
CYTDK4: UTPcytidine 5-phosphotransferase | Cytidine + UTP → CMP + H+ + UDP | cytosol | 2.7.1.48 | SEEN567_RS27145 or WP_000132080.1 or (WP_000806790.1 or SEEN567_RS29830) | -
NDPK2: Nucleoside-Diphosphate Kinase (ATP:UDP) | ATP + UDP ⇌ ADP + UTP | cytosol | 2.7.4.6 | 796735.3.3369_16.peg | -
RNTR4: ribonucleoside-triphosphate reductase (UTP) | Reduced thioredoxin + UTP → dUTP + H2O + Oxidized thioredoxin | cytosol | 1.17.4.2 | SEEN567_RS24920 | -
UTPATPT: Uridine triphosphate:AMP phosphotransferase | AMP + UTP ⇌ ADP + UDP | cytosol | 2.7.4.10 | 796735.3.3693_17.peg | -
RNDR3: Ribonucleoside-Diphosphate Reductase (CDP) | CDP + Reduced thioredoxin → dCDP + H2O + Oxidized thioredoxin | cytosol | 1.17.4.1 | SEEN567_RS43655 or (SEEN567_RS32425 and SEEN567_RS32430 and SEEN567_RS32420) or SEEN567_RS43660 | -
DGK1: Deoxyguanylate Kinase (dGMP:ATP) | ATP + dGMP ⇌ ADP + dGDP | cytosol | 2.7.4.12, 2.7.4.13, 2.7.4.8 | (WP_000046966.1 or SEEN567_RS42150) or (WP_000046966.1 or SEEN567_RS42150) | -
ADK9: adenylate kinase (dGTP) | AMP + dGTP ⇌ ADP + dGDP | cytosol | - | 796735.3.3693_17.peg | -
NDPK5: Nucleoside-Diphosphate Kinase (ATP:dGDP) | ATP + dGDP ⇌ ADP + dGTP | cytosol | 2.7.4.6 | SEEN567_RS39230 or WP_000963846.1 | -
NTPTP1: Nucleoside triphosphate tripolyhydrolase | dGTP + H2O → Deoxyguanosine + triphosphate(5-) | cytosol | 3.1.5.1 | WP_000146450.1 | -
ADK2: adenylate kinase (Inorganic triphosphate) | AMP + triphosphate(5-) ⇌ ADP + Diphosphate | cytosol | 2.7.4.3 | SEEN567_RS46225 or WP_001220237.1 or SEEN567_RS40755 | -
DURIK1: Deoxyuridine Kinase (ATP:Deoxyuridine) | ATP + Deoxyuridine → ADP + dUMP + H+ | cytosol | 2.7.1.145, 2.7.1.21 | (WP_000068097.1 or SEEN567_RS32890) or WP_001173663.1 | -
TMDS: Thymidylate Synthase | dUMP + 5,10-Methylenetetrahydrofolate → 7,8-Dihydrofolate + dTMP | cytosol | 2.1.1.45 | 796735.3.1412_20.peg | -
DTMPK: DTMP Kinase | ATP + dTMP → ADP + dTDP | cytosol | 2.7.4.12, 2.7.4.13, 2.7.4.9 | WP_000535399.1 or SEEN567_RS35285 | -
ADK10: adenylate kinase (dTTP) | AMP + dTTP ⇌ ADP + dTDP | cytosol | - | 796735.3.3693_17.peg | -
NDPK4: Nucleoside-Diphosphate Kinase (ATP:dTDP) | ATP + dTDP ⇌ ADP + dTTP | cytosol | 2.7.4.6 | SEEN567_RS39230 or WP_000963846.1 | -
DURIPP: Deoxyuridine Phosphorylase | Deoxyuridine + phosphate ⇌ 2-Deoxy-D-ribose 1-phosphate + uracil | cytosol | 2.4.2.1, 2.4.2.2, 2.4.2.3, 2.4.2.4 | SEEN567_RS25485 or (WP_000224864.1 or WP_001119762.1) | -
GTPDPDP: guanosine-5-triphosphate,3-diphosphate diphosphatase | Guanosine 3-diphosphate 5-triphosphate + H2O → H+ + phosphate + Guanosine 3,5-bis(diphosphate) | cytosol | 3.6.1.40 | WP_001089447.1 or SEEN567_RS32270 | -
PPGPPDP: guanosine-3,5-bis(diphosphate) 3-diphosphatase | H2O + Guanosine 3,5-bis(diphosphate) → GDP + Diphosphate | cytosol | 3.1.7.2 | SEEN567_RS42160 or SEEN567_RS29730 | -
INSH: Inosine hydrolase | H2O + Inosine → Hypoxanthine + D-ribose | cytosol | 3.2.2.8 | SEEN567_RS25875 | -
NDPK1: Nucleoside-Diphosphate Kinase (ATP:GDP) | ATP + GDP ⇌ ADP + GTP | cytosol | 2.7.4.6 | SEEN567_RS39230 or WP_000963846.1 | -
NDPK10: Nucleoside-Diphosphate Kinase (ATP:DIDP) | ATP + dIDP ⇌ ADP + dITP(4-) | cytosol | 2.7.4.6 | WP_000963846.1 | -
NPPH: ATP:nucleoside-phosphate phosphotransferase | ATP + Nucleoside phosphate ⇌ ADP + Nucleoside diphosphate | cytosol | - | SEEN567_RS42150 or WP_000046966.1 | -
NTD6: 5-Nucleotidase (dAMP) | dAMP(2-) + H2O → 2-deoxyadenosine + phosphate | cytosol | 3.1.3.5, 3.1.3.89 | SEEN567_RS43935 or SEEN567_RS25790 or SEEN567_RS40725 | -
DADA: Deoxyadenosine Deaminase | 2-deoxyadenosine + H2O + H+ → Deoxyinosine + Ammonium | cytosol | 3.5.4.4 | SEEN567_RS38620 or WP_000565571.1 | -
NTD7: 5-Nucleotidase (AMP) | AMP + H2O → Adenosine + phosphate | cytosol | 3.1.3.5 | SEEN567_RS25790 or SEEN567_RS43935 or SEEN567_RS40725 | -
ADNK1: Adenosine Kinase | Adenosine + ATP → ADP + AMP + H+ | cytosol | 2.7.1.20, 2.7.1.74 | SEEN567_RS26315 or WP_001270913.1 | -
NTD8: 5-Nucleotidase (dGMP) | dGMP + H2O → Deoxyguanosine + phosphate | cytosol | 3.1.3.5, 3.1.3.89 | SEEN567_RS40725 or SEEN567_RS25790 or SEEN567_RS43935 | -
PDE4: 3, 5-Cyclic-Nucleotide Phosphodiesterase | 3,5-cyclic GMP(1-) + H2O → GMP + H+ | cytosol | 3.1.4.17, 3.1.4.35 | SEEN567_RS30905 | -
GK1: Guanylate Kinase (GMP:ATP) | ATP + GMP ⇌ ADP + GDP | cytosol | 2.7.4.8 | (WP_000046966.1 or SEEN567_RS42150) or (SEEN567_RS42150 or WP_000046966.1) | -
GK2: guanylate kinase (GMPdATP) | dATP + GMP ⇌ dADP + GDP | cytosol | 2.7.4.8 | SEEN567_RS42150 or WP_000046966.1 | -
ADK7: adenylate kinase (dATP) | AMP + dATP ⇌ ADP + dADP | cytosol | - | 796735.3.3693_17.peg | -
NDPK8: Nucleoside-Diphosphate Kinase (ATP:dADP) | ATP + dADP ⇌ ADP + dATP | cytosol | 2.7.4.6 | SEEN567_RS39230 or WP_000963846.1 | -
r0345: ATP:AMP Phosphotransferase Ec:2.7.4.11 | ATP + dAMP(2-) ⇌ ADP + dADP | cytosol | 2.7.4.11 | SEEN567_RS40755 or WP_001220237.1 or SEEN567_RS46225 | -
GMPR: GMP Reductase | GMP + 2 H+ + NADPH → IMP + NADP+ + Ammonium | cytosol | 1.7.1.7 | 796735.3.618.peg | -
ADSS: Adenylosuccinate Synthase | L-aspartate + GTP + IMP → N6-(1,2-Dicarboxyethyl)-AMP + GDP + 2 H+ + phosphate | cytosol | 6.3.4.4 | 796735.3.235.peg | -
IMPD: IMP Dehydrogenase | H2O + IMP + NAD+ → H+ + NADH + Xanthosine 5-phosphate | cytosol | 1.1.1.205 | 796735.3.4064_19.peg | -
GMPS2: GMP Synthase | ATP + L-glutamine + H2O + Xanthosine 5-phosphate → AMP + L-glutamate + GMP + 2 H+ + Diphosphate | cytosol | 6.3.5.2 | 796735.3.4063_17.peg | -
NTD9: 5-Nucleotidase (GMP) | GMP + H2O → Guanosine + phosphate | cytosol | 3.1.3.5 | SEEN567_RS40725 or SEEN567_RS25790 or SEEN567_RS43935 | -
GNNUC: Guanosine ribohydrolase | Guanosine + H2O → Guanine + D-ribose | cytosol | 3.2.2.1 | SEEN567_RS25875 | -
GSNK: guanosine kinase | ATP + Guanosine → ADP + GMP + H+ | cytosol | 2.7.1.73 | SEEN567_RS40740 | -
r1384: Guanosine Aminohydrolase | Guanosine + H2O + H+ ⇌ Ammonium + xanthosine | cytosol | 3.5.4.15 | SEEN567_RS27375 | -
XTSNH: Xanthosine hydrolase | H2O + xanthosine → D-ribose + Xanthine | cytosol | 3.2.2.8 | SEEN567_RS25875 | -
NTD10: 5-Nucleotidase (XMP) | H2O + Xanthosine 5-phosphate → phosphate + xanthosine | cytosol | 3.1.3.5 | SEEN567_RS40725 or SEEN567_RS25790 or SEEN567_RS43935 | -
RNDR1: Ribonucleoside-Diphosphate Reductase (ADP) | ADP + Reduced thioredoxin → dADP + H2O + Oxidized thioredoxin | cytosol | 1.17.4.1 | SEEN567_RS43655 or (SEEN567_RS32420 and SEEN567_RS32430 and SEEN567_RS32425) or SEEN567_RS43660 | -
RNDR2: Ribonucleoside-Diphosphate Reductase (GDP) | GDP + Reduced thioredoxin → dGDP + H2O + Oxidized thioredoxin | cytosol | 1.17.4.1 | SEEN567_RS43655 or (SEEN567_RS32425 and SEEN567_RS32430 and SEEN567_RS32420) or SEEN567_RS43660 | -
RNDR4: Ribonucleoside-Diphosphate Reductase (UDP) | Reduced thioredoxin + UDP → dUDP + H2O + Oxidized thioredoxin | cytosol | 1.17.4.1 | SEEN567_RS43655 or (SEEN567_RS32430 and SEEN567_RS32420 and SEEN567_RS32425) or SEEN567_RS43660 | -
RNTR1: ribonucleoside-triphosphate reductase (ATP) | ATP + Reduced thioredoxin → dATP + H2O + Oxidized thioredoxin | cytosol | 1.17.4.2 | SEEN567_RS24920 | -
RNTR2: ribonucleoside-triphosphate reductase (GTP) | GTP + Reduced thioredoxin → dGTP + H2O + Oxidized thioredoxin | cytosol | 1.17.4.2 | SEEN567_RS24920 | -
SADT: Sulfate Adenylyltransferase | ATP + H+ + sulfate → 5-adenylyl sulfate(2-) + Diphosphate | cytosol | 2.7.7.4 | 796735.3.3498_9.peg or 796735.3.3499_10.peg | -
ADSK: Adenylyl-Sulfate Kinase | 5-adenylyl sulfate(2-) + ATP → ADP + H+ + Phosphoadenosine phosphosulfate | cytosol | 2.7.1.25 | 796735.3.3497.peg | -
TMDK1: Thymidine Kinase (ATP:Thymidine) | ATP + Thymidine → ADP + dTMP + H+ | cytosol | 2.7.1.145, 2.7.1.21 | (SEEN567_RS32890 or WP_000068097.1) or WP_001173663.1 | -
UMPK: UMP Kinase | ATP + UMP ⇌ ADP + UDP | cytosol | 2.7.4.14, 2.7.4.22, 2.7.4.4 | (SEEN567_RS40755 or WP_001220237.1 or SEEN567_RS46225) or (SEEN567_RS42150 or WP_000046966.1) | -
CYTDK3: ITPcytidine 5-phosphotransferase | Cytidine + ITP(3-) → CMP + H+ + IDP(3-) | cytosol | 2.7.4.14 | (WP_000125007.1 or SEEN567_RS34210) or (WP_000806790.1 or SEEN567_RS29830) | -
NDPK9: Nucleoside-Diphosphate Kinase (ATP:IDP) | ATP + IDP(3-) ⇌ ADP + ITP(3-) | cytosol | 2.7.4.6 | SEEN567_RS39230 or WP_000963846.1 | -